yeast_merged (molecular-systems-biology/thermo-flux): Folate Metabolism
Organism: an organism or community that the file does not name
4 reactions.
The model file names no subsystems; reactions are grouped by the subsystem or pathway that their identifiers have in BiGG, VMH, KEGG or MetaCyc, so a group may be only a fragment of its pathway.

reaction | equation | compartment | EC | gene rule | PMID
MTHFR3: 5 10 methylenetetrahydrofolatereductase  NADPH | 5,10-Methylenetetrahydrofolate + Nicotinamide adenine dinucleotide phosphate - reduced ⇌ 5-Methyltetrahydrofolate + Nicotinamide adenine dinucleotide phosphate | cytosol | 1.5.1.20 | - | -
FTHFL | ATP C10H12N5O13P3 + Formate + 5,6,7,8-Tetrahydrofolate ⇌ 10-Formyltetrahydrofolate + ADP C10H12N5O10P2 + Phosphate | cytosol | - | - | -
MTHFC: Methenyltetrahydrofolate cyclohydrolase | H2O + 5,10-Methenyltetrahydrofolate ⇌ 10-Formyltetrahydrofolate | cytosol | 1.5.1.15, 3.5.4.9 | - | -
MTHFD: Methylenetetrahydrofolate dehydrogenase (NADP) | 5,10-Methylenetetrahydrofolate + Nicotinamide adenine dinucleotide phosphate ⇌ 5,10-Methenyltetrahydrofolate + Nicotinamide adenine dinucleotide phosphate - reduced | cytosol | 1.5.1.5 | - | -